One subsystem of Lactobacillus coryniformis subsp. coryniformis KCTC 3167 = DSM 20001 (Tjmoutinho/Lactobacillus), a genome-scale metabolic model of Loigolactobacillus coryniformis subsp. coryniformis KCTC 3167 = DSM 20001: 3 reactions and 5 genes.
The model file names no subsystems; reactions are grouped by the subsystem or pathway that their identifiers have in BiGG, VMH, KEGG or MetaCyc, so a group may be only a fragment of its pathway.

reaction | equation | compartment | EC | gene rule | PMID
ATP:D-fructose-6-phosphate 1-phosphotransferase | ATP + D-fructose-6-phosphate <-> ADP + H+ + D-fructose-1,6-bisphosphate | cytosol | 2.7.1.11 | 913848_._7_._peg_._1503 or (913848_._7_._peg_._1168 or 913848_._7_._peg_._2055) | -
D-Fructose-1,6-bisphosphate 1-phosphohydrolase | H2O + D-fructose-1,6-bisphosphate -> Phosphate + D-fructose-6-phosphate | cytosol | 3.1.3.11 | 913848_._7_._peg_._2276 | -
D-fructose-1,6-bisphosphate D-glyceraldehyde-3-phosphate-lyase (glycerone-phosphate-forming) | D-fructose-1,6-bisphosphate <-> Glycerone-phosphate + Glyceraldehyde3-phosphate | cytosol | 4.1.2.13 | 913848_._7_._peg_._2321 | -

Genes: 913848_._7_._peg_._1503, 913848_._7_._peg_._1168, 913848_._7_._peg_._2055, 913848_._7_._peg_._2276, 913848_._7_._peg_._2321

Subsystem: Methane metabolism